Transport, Outer Membrane Porin in Fusobacterium massiliense Marseille P2749
Subsystem of EMBL GEMs Fusobacterium massiliense Marseille P2749, a genome-scale metabolic model of Fusobacterium massiliense Marseille P2749. It holds 56 reactions and 2 genes.
The model file names no subsystems; reactions are grouped by the subsystem or pathway that their identifiers have in BiGG, VMH, KEGG or MetaCyc, so a group may be only a fragment of its pathway.

- L-alanine-D-glutamate-meso-2,6-diaminoheptanedioate-D-alanine [extracellular space] <-> L-alanine-D-glutamate-meso-2,6-diaminoheptanedioate-D-alanine [periplasm]. LalaDgluMdapDala (pentapeptide) transport via diffusion (extracellular to periplasm), no gene assigned.
- Acetoacetate [extracellular space] <-> Acetoacetate [periplasm]. Acetoacetate transport via diffusion (extracellular to periplasm), no gene assigned.
- N-Acetyl-D-glucosamine [extracellular space] <-> N-Acetyl-D-glucosamine [periplasm]. N-Acetyl-D-glucosamine transport via diffusion (extracellular to periplasm), no gene assigned.
- Acetate [extracellular space] <-> Acetate [periplasm]. Acetate transport via diffusion (extracellular to periplasm), encoded by WP_074016607.1 or WP_074017236.1.
- Adenine [extracellular space] <-> Adenine [periplasm]. Adenine transport via diffusion (extracellular to periplasm), no gene assigned.
- Agmatine [extracellular space] <-> Agmatine [periplasm]. Agmatine transport via diffusion (extracellular to periplasm), no gene assigned.
- L-Alanine [extracellular space] <-> L-Alanine [periplasm]. L-alanine transport via diffusion (extracellular to periplasm), no gene assigned.
- N-Acetyl-D-glucosamine(anhydrous)N-Acetylmuramic acid [extracellular space] <-> N-Acetyl-D-glucosamine(anhydrous)N-Acetylmuramic acid [periplasm]. GlcNAc-anhMurNAc transport via diffusion (extracellular to periplasm), no gene assigned.
- L-Arginine [extracellular space] <-> L-Arginine [periplasm]. L-arginine transport via diffusion (extracellular to periplasm), no gene assigned.
- L-Asparagine [extracellular space] <-> L-Asparagine [periplasm]. L-asparagine transport via diffusion (extracellular to periplasm), no gene assigned.
- Butyrate (n-C4:0) [extracellular space] <-> Butyrate (n-C4:0) [periplasm]. Butyrate transport via diffusion (extracellular to periplasm), encoded by WP_074016607.1 or WP_074017236.1.
- Calcium [extracellular space] <-> Calcium [periplasm]. Calcium (Ca+2) transport via diffusion (extracellular to periplasm) (EC 3.6.3.8), encoded by WP_074016607.1 or WP_074017236.1.
- Cadmium [extracellular space] <-> Cadmium [periplasm]. Cadmium (Cd+2) transport via diffusion (extracellular to periplasm), encoded by WP_074016607.1 or WP_074017236.1.
- Cys-Gly [extracellular space] <-> Cys-Gly [periplasm]. L-Cysteinylglycine transport via diffusion (extracellular to periplasm), no gene assigned.
- Chloride [extracellular space] <-> Chloride [periplasm]. Chloride (Cl-1) transport via diffusion (extracellular to periplasm), encoded by WP_074016607.1 or WP_074017236.1.
- CO2 [extracellular space] <-> CO2 [periplasm]. CO2 transport via diffusion (extracellular to periplasm), encoded by WP_074016607.1 or WP_074017236.1.
- Co2+ [extracellular space] <-> Co2+ [periplasm]. Cobalt (Co+2) transport via diffusion (extracellular to periplasm), encoded by WP_074016607.1 or WP_074017236.1.
- Cu2+ [extracellular space] <-> Cu2+ [periplasm]. Copper (Cu+2) transport via diffusion (extracellular to periplasm), encoded by WP_074016607.1 or WP_074017236.1.
- D-Alanine [extracellular space] <-> D-Alanine [periplasm]. D-Alanine transport via diffusion (extracellular to periplasm), no gene assigned.
- Ethanol [extracellular space] <-> Ethanol [periplasm]. Ethanol transport via diffusion (extracellular to periplasm), encoded by WP_074016607.1 or WP_074017236.1.
- Fe2+ [extracellular space] <-> Fe2+ [periplasm]. Iron (II) transport via diffusion (extracellular to periplasm), encoded by WP_074016607.1 or WP_074017236.1.
- Fe3+ [extracellular space] <-> Fe3+ [periplasm]. Iron (III) transport via diffusion (extracellular to periplasm), encoded by WP_074016607.1 or WP_074017236.1.
- Formate [extracellular space] <-> Formate [periplasm]. Formate transport via diffusion (extracellular to periplasm), encoded by WP_074016607.1 or WP_074017236.1.
- Glycerophosphoglycerol [extracellular space] <-> Glycerophosphoglycerol [periplasm]. Glycerophoglycerol transport via diffusion (extracellular to periplasm), no gene assigned.
- D-Galactose [extracellular space] <-> D-Galactose [periplasm]. D-galactose transport via diffusion (extracellular to periplasm), no gene assigned.
- D-Glucose [extracellular space] <-> D-Glucose [periplasm]. Glucose transport via diffusion (extracellular to periplasm), no gene assigned.
- D-Glucuronate [extracellular space] <-> D-Glucuronate [periplasm]. D-glucuronat transport via diffusion (extracellular to periplasm), encoded by WP_074016607.1 or WP_074017236.1.
- L-Glutamine [extracellular space] <-> L-Glutamine [periplasm]. L-glutamine transport via diffusion (extracellular to periplasm), no gene assigned.
- Glycerol [extracellular space] <-> Glycerol [periplasm]. Glycerol transport via diffusion (extracellular to periplasm), encoded by WP_074016607.1 or WP_074017236.1.
- Glycine [extracellular space] <-> Glycine [periplasm]. Glycine transport via diffusion (extracellular to periplasm), no gene assigned.
- H2O [extracellular space] <-> H2O [periplasm]. H2O transport via diffusion (extracellular to periplasm), encoded by WP_074016607.1 or WP_074017236.1 (can also be spontaneous).
- H2 [extracellular space] <-> H2 [periplasm]. Hydrogen transport via diffusion (extracellular to periplasm), encoded by WP_074016607.1 or WP_074017236.1.
- H+ [extracellular space] <-> H+ [periplasm]. Proton transport via diffusion (extracellular to periplasm), encoded by WP_074016607.1 or WP_074017236.1.
- Hexanoate (n-C6:0) [extracellular space] <-> Hexanoate (n-C6:0) [periplasm]. Hexanoate transport via diffusion (extracellular to periplasm), no gene assigned.
- Hypoxanthine [extracellular space] <-> Hypoxanthine [periplasm]. Hypoxanthine transport via diffusion (extracellular to periplasm), encoded by WP_074016607.1 or WP_074017236.1.
- L-Isoleucine [extracellular space] <-> L-Isoleucine [periplasm]. L-isoleucine transport via diffusion (extracellular to periplasm), encoded by WP_074016607.1 or WP_074017236.1.
- Potassium [extracellular space] <-> Potassium [periplasm]. Potassium transport via diffusion (extracellular to periplasm), encoded by WP_074016607.1 or WP_074017236.1.
- L-Leucine [extracellular space] <-> L-Leucine [periplasm]. L-leucine transport via diffusion (extracellular to periplasm), encoded by WP_074016607.1 or WP_074017236.1.
- Methanol [extracellular space] <-> Methanol [periplasm]. Methanol transport via diffusion (extracellular to periplasm), encoded by WP_074016607.1 or WP_074017236.1.
- Magnesium [extracellular space] <-> Magnesium [periplasm]. Magnesium (Mg+2) transport via diffusion (extracellular to periplasm), encoded by WP_074016607.1 or WP_074017236.1.
- Mn2+ [extracellular space] <-> Mn2+ [periplasm]. Manganese (Mn+2) transport via diffusion (extracellular to periplasm), encoded by WP_074016607.1 or WP_074017236.1.
- Nitrous oxide [extracellular space] <-> Nitrous oxide [periplasm]. Nitrious oxide transport via diffusion (extracellular to periplasm), no gene assigned.
- Sodium [extracellular space] <-> Sodium [periplasm]. Sodium transport via diffusion (extracellular to periplasm), encoded by WP_074016607.1 or WP_074017236.1.
- Ammonium [extracellular space] <-> Ammonium [periplasm]. Ammonia transport via diffusion (extracellular to periplasm), encoded by WP_074016607.1 or WP_074017236.1 (can also be spontaneous).
- Nickel [extracellular space] <-> Nickel [periplasm]. Nickel transport via diffusion (extracellular to periplasm), encoded by WP_074016607.1 or WP_074017236.1.
- Nitrite [extracellular space] <-> Nitrite [periplasm]. Nitrite transport via diffusion (extracellular to periplasm), encoded by WP_074016607.1 or WP_074017236.1.
- Nitrate [extracellular space] <-> Nitrate [periplasm]. Nitrate transport via diffusion (extracellular to periplasm), encoded by WP_074016607.1 or WP_074017236.1.
- Phosphate [extracellular space] <-> Phosphate [periplasm]. Phosphate transport via diffusion (extracellular to periplasm), encoded by WP_074016607.1 or WP_074017236.1.
- (R)-Pantothenate [extracellular space] <-> (R)-Pantothenate [periplasm]. Pantothenate transport via diffusion (extracellular to periplasm), no gene assigned.
- Propionate (n-C3:0) [extracellular space] <-> Propionate (n-C3:0) [periplasm]. Propionate transport via diffusion, encoded by WP_074016607.1 or WP_074017236.1.
- L-Prolinylglycine [extracellular space] <-> L-Prolinylglycine [periplasm]. L-Prolinylglycine transport via diffusion (extracellular to periplasm), no gene assigned.
- Pyruvate [extracellular space] <-> Pyruvate [periplasm]. Pyruvate transport via diffusion (extracellular to periplasm), encoded by WP_074016607.1 or WP_074017236.1.
- D-Ribose [extracellular space] <-> D-Ribose [periplasm]. Ribose transport via diffusion (extracellular to periplasm), no gene assigned.
- Sulfate [extracellular space] <-> Sulfate [periplasm]. Sulfate transport via diffusion (extracellular to periplasm), encoded by WP_074016607.1 or WP_074017236.1.
- L-Valine [extracellular space] <-> L-Valine [periplasm]. L-valine transport via diffusion (extracellular to periplasm), encoded by WP_074016607.1 or WP_074017236.1.
- Zinc [extracellular space] <-> Zinc [periplasm]. Zinc (Zn+2) transport via diffusion (extracellular to periplasm), encoded by WP_074016607.1 or WP_074017236.1.